Quorum sensing - Erythrobacter litoralis HTCC2594
KEGG pathway eli02024
Organism: Erythrobacter litoralis HTCC2594 (Prokaryotes > Bacteria > Alphaproteobacteria > Erythrobacter)
Derived from the reference map by orthology, which does not show that the pathway is active here.
Class: Cellular Processes > Cellular community - prokaryotes

Interactions and regulation (reference wiring, genes placed by orthology):
ELI_14055 [crp] induces expression of ELI_12525 [zur].

Genes:
ELI_06260: hypothetical protein [K03666]
ELI_06485: anthranilate/para-aminobenzoate synthase component I [K01657; EC 4.1.3.27]
ELI_06505: anthranilate/para-aminobenzoate synthase component II [K01658; EC 4.1.3.27]
ELI_08450: phospho-2-dehydro-3-deoxyheptonate aldolase [K01626; EC 2.5.1.54]
ELI_02515: putative two-component system response regulator [K07667]
ELI_06810: regulator of pathogenicity factor [K13816]
ELI_13210: long chain acyl-CoA synthetase [K01897; EC 6.2.1.3]
ELI_12825: Putative long-chain-fatty-acid--CoA ligase (Long-chain acyl-CoA synthetase) [K01897; EC 6.2.1.3]
ELI_14055: Cyclic nucleotide-binding [K10914]
ELI_12525: transcriptional regulator [K09823]
ELI_11975: GTP cyclohydrolase II [K01497; EC 3.5.4.25]
ELI_00150: riboflavin-specific deaminase/reductase [K11752; EC 3.5.4.26, 1.1.1.193]
ELI_14130: putative dipeptide-binding ABC transporter protein [K02035]
ELI_10635: preprotein translocase subunit [K03217]
ELI_11100: preprotein translocase, SecE subunit [K03073]
ELI_06465: hypothetical protein [K03075]
ELI_08085: probable preprotein translocase [K03076]
ELI_03590: YajC [K03210]
ELI_05095: preprotein translocase subunit [K03070; EC 7.4.2.8]
ELI_03905: signal recognition particle GTPase [K03110]
ELI_10500: preprotein translocase subunit [K03071]
ELI_07480: signal recognition particle GTPase [K03106; EC 3.6.5.4]
